One carbon pool by folate in an organism or community that the file does not name
Subsystem of S. cerevisiae genome-scale model (desmondlun/MOST), a genome-scale metabolic model of an organism or community that the file does not name. It holds 9 reactions.

reaction | equation | compartment | EC | gene rule | PMID
Methylenetetrahydrofolate dehydrogenase | 5,10-methylenetetrahydrofolate + NADP(+) <=> 5,10-methenyltetrahydrofolate + NADPH | cytosol | 1.5.1.5 | - | -
Methenyltetrahydrofolate cyclohydrolase | 5,10-methenyltetrahydrofolate <=> 10-formyltetrahydrofolate | cytosol | 3.5.4.9 | - | -
Formyltetrahydrofolate synthetase | ATP + formate + tetrahydrofolate => 10-formyltetrahydrofolate + ADP + phosphate | cytosol | 6.3.4.3 | - | -
Methylenetetrahydrofolate reductase 1 | 5,10-methylenetetrahydrofolate + NADPH => 5-methyltetrahydrofolate + NADP(+) | mitochondria | 1.5.1.20 | - | -
Methylenetetrahydrofolate dehydrogenase | 5,10-methylenetetrahydrofolate + NADP(+) <=> 5,10-methenyltetrahydrofolate + NADPH | mitochondria | 1.5.1.5 | - | -
Methenyltetrahydrofolate cyclohydrolase | 5,10-methenyltetrahydrofolate <=> 10-formyltetrahydrofolate | mitochondria | 3.5.4.9 | - | -
Methylenetetrahydrofolate reductase 2 | 5,10-methylenetetrahydrofolate + NADPH => 5-methyltetrahydrofolate + NADP(+) | mitochondria | 1.5.1.20 | - | -
Formyltetrahydrofolate synthetase | ATP + formate + tetrahydrofolate => 10-formyltetrahydrofolate + ADP + phosphate | mitochondria | 6.3.4.3 | - | -
Methylenetetrahydrofolate dehydrogenase [NAD+] | 5,10-methylenetetrahydrofolate + NAD(+) => 5,10-methenyltetrahydrofolate + NADH | cytosol | 1.5.1.15 | - | -